One subsystem of Path2Models BMID000000141998, a genome-scale metabolic model of Drosophila melanogaster: 8 reactions and 10 genes.
The model assigns no subsystems; reactions are grouped by the KEGG pathway of their KEGG reaction, so a group may be only a fragment of its pathway. Arrows are two-way because the pipeline did not curate directions.

1. 4-Maleylacetoacetate cis-trans-isomerase, EC 5.2.1.2
   4-maleylacetoacetate ⇌ 4-fumarylacetoacetate(2-)  (intracellular)
   Genes: GstZ1 [Dmel_CG9362] or GstZ2 [Dmel_CG9363] or MetaCyc_FBGN0037696_MONOMER or MetaCyc_FBGN0037697_MONOMER

2. 4-fumarylacetoacetate fumarylhydrolase, EC 3.7.1.2
   H2O + 4-fumarylacetoacetate(2-) ⇌ H(+) + acetoacetate + fumarate(2-)  (intracellular)
   Genes: Faa [Dmel_CG14993] or MetaCyc_FBGN0016013_MONOMER

3. Homogentisate:oxygen 1,2-oxidoreductase (decyclizing), EC 1.13.11.5
   H(+) + 4-maleylacetoacetate ⇌ homogentisate + dioxygen  (intracellular)
   Genes: hgo [Dmel_CG4779] or MetaCyc_FBGN0040211_MONOMER

4. Phenylacetaldehyde:NAD+ oxidoreductase, EC 1.2.1.39, 1.2.1.5
   H2O + phenylacetaldehyde + NAD(+) ⇌ 2 H(+) + NADH(2-) + phenylacetate  (intracellular)
   Genes: Aldh-III [Dmel_CG11140]

5. Acrylonitrile aminohydrolase, EC 3.5.5.1, 3.5.5.5, 3.5.5.7
   H(+) + 2 H2O + acrylonitrile ⇌ H(+) + acrylate + NH4(+)  (intracellular)

6. R05551, EC 3.5.1.4, 3.5.1.49
   H2O + acrylamide ⇌ acrylate + NH4(+)  (intracellular)
   Genes: MetaCyc_FBGN0037906_MONOMER

7. acrylamide hydro-lyase, EC 4.2.1.66, 4.2.1.84
   H2O + acrylonitrile ⇌ acrylamide  (intracellular)

8. Lactoyl-CoA hydro-lyase, EC 4.2.1.54
   H2O + acryloyl-CoA(4-) ⇌ lactoyl-CoA(4-)  (intracellular)

Genes: GstZ1, GstZ2, MetaCyc_FBGN0037696_MONOMER, MetaCyc_FBGN0037697_MONOMER, hgo, MetaCyc_FBGN0040211_MONOMER, Faa, MetaCyc_FBGN0016013_MONOMER, Aldh-III, MetaCyc_FBGN0037906_MONOMER

Subsystem: Styrene degradation